Nitrosococcus_oceani_ATCC_19707_SEED_model (yw595/SEED): Threonine and Homoserine Biosynthesis
Organism: Nitrosococcus oceani ATCC 19707
4 reactions and 4 genes.

1. ATP:L-aspartate 4-phosphotransferase, EC 2.7.2.4
   ATP + L-Aspartate + H+ <=> ADP + 4-Phospho-L-aspartate  (cytosol)
   Genes: peg.1079

2. L-Aspartate-4-semialdehyde:NADP+ oxidoreductase (phosphorylating), EC 1.2.1.11
   NADPH + 4-Phospho-L-aspartate => NADP + Phosphate + L-Aspartate4-semialdehyde  (cytosol)
   Genes: peg.63

3. L-Homoserine:NAD+ oxidoreductase, EC 1.1.1.3
   NAD + L-Homoserine <=> NADH + H+ + L-Aspartate4-semialdehyde  (cytosol)
   Genes: peg.1845

4. O-Phospho-L-homoserine phospho-lyase (adding water), EC 4.2.99.2
   H2O + O-Phospho-L-homoserine => Phosphate + H+ + L-Threonine  (cytosol)
   Genes: peg.1844